Reactions with no subsystem in Klebsiella sp M5al
Subsystem of AGORA2 Klebsiella sp M5al, a genome-scale metabolic model of Klebsiella sp M5al, version 2.01. It holds 1 reaction.

- 0.0030965 10-Formyltetrahydrofolate + 0.0030965 2-Demethylmenaquinone 8 + 0.0030965 5-Methyltetrahydrofolate + 0.0030965 acyl carrier protein + 0.025011 Peptidoglycan polymer (n subunits) + 0.0030965 Adenosylcobalamin + 0.42793 L-alanine + 0.0030965 S-Adenosyl-L-methionine + 0.2467 L-arginine + 0.20083 L-asparagine + 0.20083 L-aspartate + 40.1102 ATP + 0.0030965 calcium(2+) + 0.0030965 Chloride + 0.010648 cardiolipin (tetraoctadecanoyl, n-C18:0) + 0.010648 cardiolipin (14-methyl-hexadecanoyl, anteiso-C17) + 0.010648 cardiolipin (15-methyl-hexadecanoyl, iso-C17) + 0.0030965 CoA + 0.0030965 Co2+ + 0.025011 core oligosaccharide lipid A + 0.084104 CTP + 0.0030965 Cu2+ + 0.076147 L-cysteine + 0.014122 dATP + 0.017917 dCTP + 0.017917 dGTP + DNA replication + 0.02504 dTDP-L-rhamnose + 0.014122 dTTP + 0.0030965 FAD + 0.0030965 Fe2+ + 0.0030965 Fe3+ + 0.21909 L-glutamine + 0.21909 L-glutamate + 0.50987 Glycine + 0.0030965 Reduced glutathione + 0.13541 GTP + 35.5403 H2O + 0.079264 L-histidine + 0.2418 L-isoleucine + 0.0030965 potassium + 0.02504 KDO(2)-lipid IV(A) with laurate + 0.37539 L-leucine + 0.28544 L-lysine + 0.1278 L-methionine + 0.0030965 magnesium + 0.0030965 Mn2+ + 0.0030965 Menaquinone 8 + 0.0030965 NAD+ + 0.0030965 NADP+ + 0.010648 phosphatidylethanolamine (dioctadecanoyl, n-C18:0) + 0.010648 Phosphatidylethanolamine (14-methyl-hexadecanoyl, anteiso-C17) + 0.010648 Phosphatidylethanolamine (15-methyl-hexadecanoyl, iso-C17) + 0.010648 Phosphatidylglycerol (dioctadecanoyl, n-C18:0) + 0.010648 Phosphatidylglycerol (14-methyl-hexadecanoyl, anteiso-C17) + 0.010648 Phosphatidylglycerol (15-methyl-hexadecanoyl, iso-C17) + 0.15452 L-phenylalanine + 0.0030965 Protoheme + 0.18435 L-proline + Protein biosynthesis + 0.0030965 Putrescine + 0.0030965 Pyridoxal 5-phosphate + 0.0030965 Ubiquinone-8 + 0.0030965 Riboflavin + RNA transcription + 0.17946 L-serine + 0.0030965 Siroheme + 0.0030965 sulfate + 0.0030965 Spermidine + 0.0030965 5,6,7,8-Tetrahydrofolate + 0.0030965 Thiamine diphosphate + 0.21107 L-threonine + 0.047202 L-tryptophan + 0.12068 L-tyrosine + 0.025011 Undecaprenyl diphosphate + 0.090832 UTP + 0.35223 L-valine + 0.0030965 Zinc -> 0.025011 Peptidoglycan polymer (n-1 subunits) + 40 ADP + 0.0030965 apoprotein + Produced biomass + 0.0030965 Cobinamide + 0.0030965 5,6-Dimethylbenzimidazole + 40 H+ + 39.9969 phosphate + 0.4846 Diphosphate in the cytoplasm. bio1, no gene assigned.